Pathway: Pentose phosphate pathway - Stenotrophomonas sp. ASS1
KEGG pathway stes00030
Organism: Stenotrophomonas sp. ASS1 (Prokaryotes > Bacteria > other Gammaproteobacteria > Stenotrophomonas)
Derived from the reference map by orthology, which does not show that the pathway is active here.
Class: Metabolism > Carbohydrate metabolism

The pentose phosphate pathway is a process of glucose turnover that produces NADPH as reducing equivalents and pentoses as essential parts of nucleotides. There are two different phases in the pathway. One is irreversible oxidative phase in which glucose-6P is converted to ribulose-5P by oxidative decarboxylation, and NADPH is generated. The other is reversible non-oxidative phase in which phosphorylated sugars are interconverted to generate xylulose-5P, ribulose-5P, and ribose-5P. Phosphoribosyl pyrophosphate (PRPP) formed from ribose-5P is an activated compound used in the biosynthesis of histidine and purine/pyrimidine nucleotides. This pathway map also shows the Entner-Doudoroff pathway where 6-P-gluconate is dehydrated and then cleaved into pyruvate and glyceraldehyde-3P.

## Pentose phosphate pathway (Pentose phosphate cycle) (module M00004, complete in this genome)
Step 1: beta-D-Glucose 6-phosphate => D-Glucono-1,5-lactone 6-phosphate. beta-D-Glucose 6-phosphate + NADP+ <=> D-Glucono-1,5-lactone 6-phosphate + NADPH + H+ (R02736, EC 1.1.1.363, 1.1.1.49). Catalysed by glucose-6-phosphate 1-dehydrogenase: zwf (MG068_07835). Alternatively: beta-D-Glucose 6-phosphate + NAD+ <=> D-Glucono-1,5-lactone 6-phosphate + NADH + H+ (R10907, EC 1.1.1.363). Catalysed by glucose-6-phosphate 1-dehydrogenase: zwf.
Step 2: D-Glucono-1,5-lactone 6-phosphate => 6-Phospho-D-gluconate. D-Glucono-1,5-lactone 6-phosphate + H2O <=> 6-Phospho-D-gluconate (R02035, EC 3.1.1.31). Catalysed by 6-phosphogluconolactonase: pgl (MG068_07825).
Step 3: 6-Phospho-D-gluconate => D-Ribulose 5-phosphate. 6-Phospho-D-gluconate + NADP+ <=> D-Ribulose 5-phosphate + CO2 + NADPH + H+ (R01528, EC 1.1.1.44). Catalysed by 6-phosphogluconate dehydrogenase: gnd (MG068_17805). Alternatively: 6-Phospho-D-gluconate + NAD+ <=> D-Ribulose 5-phosphate + CO2 + NADH + H+ (R10221, EC 1.1.1.343). Catalysed by 6-phosphogluconate dehydrogenase: gnd.
Step 4: D-Ribulose 5-phosphate <=> D-Xylulose 5-phosphate (R01529, EC 5.1.3.1). Catalysed by ribulose-phosphate 3-epimerase: MG068_19285.
Step 5: From the product of step 3: D-Ribulose 5-phosphate <=> D-Ribose 5-phosphate. D-Ribose 5-phosphate <=> D-Ribulose 5-phosphate (R01056, EC 5.3.1.6). Catalysed by ribose 5-phosphate isomerase A: MG068_16945.
Step 6: D-Ribose 5-phosphate + D-Xylulose 5-phosphate <=> Sedoheptulose 7-phosphate + D-Glyceraldehyde 3-phosphate. Sedoheptulose 7-phosphate + D-Glyceraldehyde 3-phosphate <=> D-Ribose 5-phosphate + D-Xylulose 5-phosphate (R01641, EC 2.2.1.1). Catalysed by transketolase: tkt (MG068_16650).
Step 7: Sedoheptulose 7-phosphate + D-Glyceraldehyde 3-phosphate <=> D-Erythrose 4-phosphate + D-Fructose 6-phosphate (R08575, EC 2.2.1.2). Catalysed by transaldolase: MG068_03435.
Step 8: D-Erythrose 4-phosphate + D-Xylulose 5-phosphate <=> D-Fructose 6-phosphate + D-Glyceraldehyde 3-phosphate. D-Fructose 6-phosphate + D-Glyceraldehyde 3-phosphate <=> D-Erythrose 4-phosphate + D-Xylulose 5-phosphate (R01067, EC 2.2.1.1). Catalysed by transketolase: tkt.
Step 9: D-Fructose 6-phosphate <=> alpha-D-Glucose 6-phosphate. alpha-D-Glucose 6-phosphate <=> D-Fructose 6-phosphate (R13199, EC 5.3.1.9). Catalysed by glucose-6-phosphate isomerase: MG068_07775.
Step 10: alpha-D-Glucose 6-phosphate <=> beta-D-Glucose 6-phosphate (R02739, EC 5.3.1.9). Catalysed by glucose-6-phosphate isomerase: MG068_07775.

## Entner-Doudoroff pathway, glucose-6P => glyceraldehyde-3P + pyruvate (module M00008, complete in this genome)
Step 1: beta-D-Glucose 6-phosphate => D-Glucono-1,5-lactone 6-phosphate. Reaction R02736 (zwf), as in step 1 of module M00004.
Step 2: D-Glucono-1,5-lactone 6-phosphate => 6-Phospho-D-gluconate. Reaction R02035 (pgl), as in step 2 of module M00004.
Step 3: 6-Phospho-D-gluconate => 2-Dehydro-3-deoxy-6-phospho-D-gluconate. 6-Phospho-D-gluconate <=> 2-Dehydro-3-deoxy-6-phospho-D-gluconate + H2O (R02036, EC 4.2.1.12). Catalysed by phosphogluconate dehydratase: MG068_07820.
Step 4: 2-Dehydro-3-deoxy-6-phospho-D-gluconate <=> D-Glyceraldehyde 3-phosphate + Pyruvate (R05605, EC 4.1.2.14). Catalysed by 2-dehydro-3-deoxyphosphogluconate aldolase / (4S)-4-hydroxy-2-oxoglutarate aldolase: eda (MG068_00130), MG068_07815.

## Further reactions
- D-Fructose 6-phosphate => D-Fructose 1,6-bisphosphate. ATP + D-Fructose 6-phosphate <=> ADP + D-Fructose 1,6-bisphosphate (R00756, EC 2.7.1.11). Catalysed by ATP-dependent phosphofructokinase / diphosphate-dependent phosphofructokinase: MG068_17050.
- D-Fructose 1,6-bisphosphate <=> D-Glyceraldehyde 3-phosphate. D-Fructose 1,6-bisphosphate <=> Glycerone phosphate + D-Glyceraldehyde 3-phosphate (R01068, EC 4.1.2.13). Catalysed by fructose-bisphosphate aldolase, class I: MG068_16565.
- D-Ribose 5-phosphate <=> 5-Phospho-alpha-D-ribose 1-diphosphate. ATP + D-Ribose 5-phosphate <=> AMP + 5-Phospho-alpha-D-ribose 1-diphosphate (R01049, EC 2.7.6.1). Catalysed by ribose-phosphate pyrophosphokinase: MG068_03640.
- 2-Dehydro-3-deoxy-D-gluconate => 2-Dehydro-3-deoxy-6-phospho-D-gluconate. ATP + 2-Dehydro-3-deoxy-D-gluconate <=> ADP + 2-Dehydro-3-deoxy-6-phospho-D-gluconate (R01541, EC 2.7.1.45). Catalysed by 2-dehydro-3-deoxygluconokinase: MG068_10915.
- D-Fructose 6-phosphate <=> D-Fructose 1,6-bisphosphate. Diphosphate + D-Fructose 6-phosphate <=> Orthophosphate + D-Fructose 1,6-bisphosphate (R00764, EC 2.7.1.90). Catalysed by ATP-dependent phosphofructokinase / diphosphate-dependent phosphofructokinase: MG068_17050.
- D-Fructose 1,6-bisphosphate => D-Fructose 6-phosphate. D-Fructose 1,6-bisphosphate + H2O <=> D-Fructose 6-phosphate + Orthophosphate (R00762, EC 3.1.3.11). Catalysed by fructose-1,6-bisphosphatase I: MG068_00085.
- alpha-D-Glucose 6-phosphate <=> beta-D-Fructose 6-phosphate (R02740, EC 5.3.1.9). Catalysed by glucose-6-phosphate isomerase: MG068_07775.
- D-Gluconic acid <=> 2-Keto-D-gluconic acid. D-Gluconic acid + NADP+ <=> 2-Keto-D-gluconic acid + NADPH + H+ (R01739, EC 1.1.1.215). Catalysed by glyoxylate/hydroxypyruvate/2-ketogluconate reductase: MG068_14755.
- D-Gluconic acid => 2-Keto-D-gluconic acid. D-Gluconic acid + FAD <=> 2-Keto-D-gluconic acid + FADH2 (R01741, EC 1.1.99.3). Catalysed by gluconate 2-dehydrogenase (acceptor) , cytochrome c subunit: MG068_07625.
- D-Ribose <=> D-Ribose 5-phosphate. ATP + D-Ribose <=> ADP + D-Ribose 5-phosphate (R01051, EC 2.7.1.15). Catalysed by ribokinase: MG068_03210.
- alpha-D-Ribose 1-phosphate <=> D-Ribose 5-phosphate (R01057, EC 5.4.2.2). Catalysed by phosphomannomutase / phosphoglucomutase: MG068_01420, MG068_02595.
- Deoxyribose <=> 2-Deoxy-D-ribose 5-phosphate. 2-Deoxy-D-ribose 5-phosphate + ADP <=> Deoxyribose + ATP (R02750, EC 2.7.1.15). Catalysed by ribokinase: MG068_03210.
- D-Glucose => D-Glucono-1,5-lactone. D-Glucose + Ubiquinone <=> D-Glucono-1,5-lactone + Ubiquinol (R06620, EC 1.1.5.2). Catalysed by quinoprotein glucose dehydrogenase: MG068_13335.

## Modules complete in this genome
- Pentose phosphate pathway (Pentose phosphate cycle) (M00004)
- PRPP biosynthesis, ribose-5P => PRPP (M00005)
- Pentose phosphate pathway, oxidative phase, glucose-6P => ribulose-5P (M00006)
- Pentose phosphate pathway, non-oxidative phase, fructose-6P => ribose-5P (M00007)
- Entner-Doudoroff pathway, glucose-6P => glyceraldehyde-3P + pyruvate (M00008)
